# Cardiolipin Biosynthesis CL(20:4(5Z,8Z,11Z,14Z)/22:5(4Z,7Z,10Z,13Z,16Z)/22:5(4Z,7Z,10Z,13Z,16Z)/16:1(9Z)) (SMP0072162, PW073178)

Organism: Mus musculus
Category: Metabolic

## Description
Cardiolipin (CL) is an important component of the inner mitochondrial membrane where it constitutes about 20% of the total lipid composition. It is essential for the optimal function of numerous enzymes that are involved in mitochondrial energy metabolism (Wikipedia). Cardiolipin biosynthesis occurs mainly in the mitochondria, but there also exists an alternative synthesis route for CDP-diacylglycerol that takes place in the endoplasmic reticulum. This second route may supplement this pathway. All membrane-localized enzymes are coloured dark green in the image. First, dihydroxyacetone phosphate (or glycerone phosphate) from glycolysis is used by the cytosolic enzyme glycerol-3-phosphate dehydrogenase [NAD(+)] to synthesize sn-glycerol 3-phosphate. Second, the mitochondrial outer membrane enzyme glycerol-3-phosphate acyltransferase esterifies an acyl-group to the sn-1 position of sn-glycerol 3-phosphate to form 1-acyl-sn-glycerol 3-phosphate (lysophosphatidic acid or LPA). Third, the enzyme 1-acyl-sn-glycerol-3-phosphate acyltransferase converts LPA into phosphatidic acid (PA or 1,2-diacyl-sn-glycerol 3-phosphate) by esterifying an acyl-group to the sn-2 position of the glycerol backbone. PA is then transferred to the inner mitochondrial membrane to continue cardiolipin synthesis. Fourth, magnesium-dependent phosphatidate cytidylyltransferase catalyzes the conversion of PA into CDP-diacylglycerol. Fifth, CDP-diacylglycerol--glycerol-3-phosphate 3-phosphatidyltransferase synthesizes phosphatidylglycerophosphate (PGP). Sixth, phosphatidylglycerophosphatase and protein-tyrosine phosphatase dephosphorylates PGP to form phosphatidylglycerol (PG). Last, cardiolipin synthase catalyzes the synthesis of cardiolipin by transferring a phosphatidyl group from a second CDP-diacylglycerol to PG. It requires a divalent metal cation cofactor.

## Steps
1. NADH + Dihydroxyacetone phosphate + Hydrogen Ion => NAD + Glycerol 3-phosphate; catalysed by Glycerol-3-phosphate dehydrogenase [NAD(+)], cytoplasmic (Gpd1)
2. Arachidonyl-CoA + Glycerol 3-phosphate => Coenzyme A + LPA(20:4(5Z,8Z,11Z,14Z)/0:0); catalysed by Glycerol-3-phosphate acyltransferase 1, mitochondrial (Gpam)
3. Osbondoyl-CoA + LPA(20:4(5Z,8Z,11Z,14Z)/0:0) => Coenzyme A + PA(20:4(5Z,8Z,11Z,14Z)/22:5(4Z,7Z,10Z,13Z,16Z)); catalysed by 1-acyl-sn-glycerol-3-phosphate acyltransferase epsilon (Agpat5)
4. Transport: PA(20:4(5Z,8Z,11Z,14Z)/22:5(4Z,7Z,10Z,13Z,16Z)) [Mitochondrial Outer Membrane] => PA(20:4(5Z,8Z,11Z,14Z)/22:5(4Z,7Z,10Z,13Z,16Z)) [Mitochondrial Inner Membrane]
5. Cytidine triphosphate + PA(20:4(5Z,8Z,11Z,14Z)/22:5(4Z,7Z,10Z,13Z,16Z)) => Pyrophosphate + CDP-DG(20:4(5Z,8Z,11Z,14Z)/22:5(4Z,7Z,10Z,13Z,16Z)); catalysed by Phosphatidate cytidylyltransferase 2 (Cds2); EC 2.7.7.41
6. Glycerol 3-phosphate + CDP-DG(20:4(5Z,8Z,11Z,14Z)/22:5(4Z,7Z,10Z,13Z,16Z)) => Cytidine monophosphate + PGP(20:4(5Z,8Z,11Z,14Z)/22:5(4Z,7Z,10Z,13Z,16Z)); catalysed by CDP-diacylglycerol--glycerol-3-phosphate 3-phosphatidyltransferase, mitochondrial (Pgs1); EC 2.7.8.5
7. Water + PGP(20:4(5Z,8Z,11Z,14Z)/22:5(4Z,7Z,10Z,13Z,16Z)) => PG(20:4(5Z,8Z,11Z,14Z)/22:5(4Z,7Z,10Z,13Z,16Z)) + Phosphate; catalysed by Phosphatidylglycerophosphatase and protein-tyrosine phosphatase 1 (Ptpmt1)
8. PG(20:4(5Z,8Z,11Z,14Z)/22:5(4Z,7Z,10Z,13Z,16Z)) + CDP-DG(22:5(4Z,7Z,10Z,13Z,16Z)/16:1(9Z)) => Cytidine monophosphate + CL(20:4(5Z,8Z,11Z,14Z)/22:5(4Z,7Z,10Z,13Z,16Z)/22:5(4Z,7Z,10Z,13Z,16Z)/16:1(9Z)); catalysed by Cardiolipin synthase (CMP-forming) (Crls1)

## Linked pathways
Glycolysis via Dihydroxyacetone phosphate

## Proteins
Glycerol-3-phosphate acyltransferase 1, mitochondrial (Gpam, Q61586); Phosphatidylglycerophosphatase and protein-tyrosine phosphatase 1 (Ptpmt1, Q66GT5); CDP-diacylglycerol--glycerol-3-phosphate 3-phosphatidyltransferase, mitochondrial (Pgs1, Q8BHF7); Phosphatidate cytidylyltransferase 2 (Cds2, Q99L43); 1-acyl-sn-glycerol-3-phosphate acyltransferase epsilon (Agpat5, Q9D1E8); Cardiolipin synthase (CMP-forming) (Crls1, Q80ZM8); Glycerol-3-phosphate dehydrogenase [NAD(+)], cytoplasmic (Gpd1, P13707)

## Metabolites
Arachidonyl-CoA; CDP-DG(20:4(5Z,8Z,11Z,14Z)/22:5(4Z,7Z,10Z,13Z,16Z)); CDP-DG(22:5(4Z,7Z,10Z,13Z,16Z)/16:1(9Z)); CL(20:4(5Z,8Z,11Z,14Z)/22:5(4Z,7Z,10Z,13Z,16Z)/22:5(4Z,7Z,10Z,13Z,16Z)/16:1(9Z)); Coenzyme A; Cytidine monophosphate; Cytidine triphosphate; Dihydroxyacetone phosphate; Glycerol 3-phosphate; Hydrogen Ion; LPA(20:4(5Z,8Z,11Z,14Z)/0:0); NAD; NADH; Osbondoyl-CoA; PA(20:4(5Z,8Z,11Z,14Z)/22:5(4Z,7Z,10Z,13Z,16Z)); PG(20:4(5Z,8Z,11Z,14Z)/22:5(4Z,7Z,10Z,13Z,16Z)); PGP(20:4(5Z,8Z,11Z,14Z)/22:5(4Z,7Z,10Z,13Z,16Z)); Phosphate; Pyrophosphate; Water